Reactions with no subsystem in Komagataella phaffii GS115 (part 34 of 115)
Subsystem of modelPP_PH20 (edkerk/pcSecYeastSpecies), a genome-scale metabolic model of Komagataella phaffii GS115. It holds 18090 reactions and 849 genes.

6853. PAS_chr3_0859_COPII_TransM_ERGL1B_sec_Sec12p_Sar1p_Sec23p_Sec24p_Bet1p_Bos1p_complex Pre budding complex forming for soluble proteins
   H2O + GTP + PAS_chr3_0859 -> Phosphate + H+ + GDP + PAS_chr3_0859_COP_coated  (endoplasmic reticulum)

6854. PAS_chr3_0859_COPII_TransM_ERGL1B_sec_Sec12p_Sar1p_Shl23p_Lst1p_Bet1p_Bos1p_complex Pre budding complex forming for soluble proteins
   H2O + GTP + PAS_chr3_0859 -> Phosphate + H+ + GDP + PAS_chr3_0859_COP_coated  (endoplasmic reticulum)

6855. PAS_chr3_0859 Mature
   PAS_chr3_0859 -> PAS_chr3_0859_mature  (Golgi)

6856. PAS_chr3_0868 folding into p
   PAS_chr3_0868_peptide -> PAS_chr3_0868_folding  (peroxisome)

6857. PAS_chr3_0868 Misfolding
   PAS_chr3_0868_folding -> PAS_chr3_0868_misfolding  (peroxisome)

6858. PAS_chr3_0868 Misfolding
   PAS_chr3_0868_misfolding -> PAS_chr3_0868_subunit  (peroxisome)

6859. PAS_chr3_0882_degradation_misfolding_c
   PAS_chr3_0882_misfolding -> PAS_chr3_0882_subunit  (cytoplasm)

6860. r_PAS_chr3_0882_subunit_degradation
   582 H2O + 582 ATP + PAS_chr3_0882_subunit -> 582 H+ + 582 Phosphate + 10 L-Glutamine + 17 L-Glutamate + 582 ADP + 10 L-Methionine + 36 L-Serine + 15 L-Alanine + 15 L-Aspartate + 21 Glycine + 22 L-Asparagine + 10 L-Arginine + 9 L-Tryptophan + 33 L-Phenylalanine + 18 L-Lysine + 21 L-Tyrosine + 25 L-Threonine + 9 L-Cysteine + 79 L-Leucine + 15 L-Histidine + 26 L-Valine + 26 L-Proline + 32 L-Isoleucine  (cytoplasm)

6861. PAS chr3 0882 M8 GLNG Golgi N linked glycosylation I sec Och1p complex
   2 GDP-D-mannose + PAS_chr3_0882_M8 -> 2 GDP + PAS_chr3_0882_M8_GNG_G1  (Golgi)

6862. PAS chr3 0882 M8 GLNG Golgi N linked glycosylation II sec MPOLI complex
   3.6 GDP-D-mannose + PAS_chr3_0882_M8_GNG_G1 -> 3.6 GDP + PAS_chr3_0882_M8_GNG_G2  (Golgi)

6863. PAS chr3 0882 M8 GLNG Golgi N linked glycosylation III sec MPoLII complex
   12 GDP-D-mannose + PAS_chr3_0882_M8_GNG_G2 -> 12 GDP + PAS_chr3_0882_M8_GNG_G3  (Golgi)

6864. PAS chr3 0882 M8 GLNG Golgi N linked glycosylation II sec Mnn2pA complex
   0.4 GDP-D-mannose + PAS_chr3_0882_M8_GNG_G3 -> 0.4 GDP + PAS_chr3_0882_M8_GNG_G4  (Golgi)

6865. PAS_chr3_0882_M8_GNG_G4 Mature
   PAS_chr3_0882_M8_GNG_G4 -> PAS_chr3_0882_M8_GNG_G4_mature  (Golgi)

6866. PAS chr3 0882 M8 GLNG Golgi N linked glycosylation II sec Mnn2pB complex
   0.4 GDP-D-mannose + PAS_chr3_0882_M8_GNG_G3 -> 0.4 GDP + PAS_chr3_0882_M8_GNG_G4  (Golgi)

6867. PAS chr3 0882 M8 GLNG Golgi N linked glycosylation II sec Mnn2pC complex
   0.4 GDP-D-mannose + PAS_chr3_0882_M8_GNG_G3 -> 0.4 GDP + PAS_chr3_0882_M8_GNG_G4  (Golgi)

6868. PAS chr3 0891 ERAD misfold sec Kar2p complex
   18 ATP + 18 H2O + PAS_chr3_0891 -> 18 ADP + 18 Phosphate + 18 H+ + PAS_chr3_0891_misf  (endoplasmic reticulum)

6869. PAS_chr3_0891_ERAD2B
   PAS_chr3_0891_misf -> PAS_chr3_0891_misf_G1  (endoplasmic reticulum)

6870. PAS_chr3_0891_ER no real function3
   PAS_chr3_0891_misf_G1 -> PAS_chr3_0891_misf_G2  (endoplasmic reticulum)

6871. PAS_chr3_0891_ER no real function4
   PAS_chr3_0891_misf_G2 -> PAS_chr3_0891_misf_G3  (endoplasmic reticulum)

6872. PAS chr3 0891 GPImisfoldII
   PAS_chr3_0891_misf_G3 -> PAS_chr3_0891_misf_G4  (endoplasmic reticulum)

6873. PAS_chr3_0891_Survaliancecplx formation of misfoled protein_Yos9p_Hrd3p_Hrd1p_Usa1p_Der1p
   PAS_chr3_0891_misf_G4 -> PAS_chr3_0891_misf_G5  (endoplasmic reticulum)

6874. PAS_chr3_0891_cycle_accumulation
   PAS_chr3_0891_misf -> PAS_chr3_0891_misf2  (endoplasmic reticulum)

6875. PAS chr3 0891 cycle accumulation sec acc kar2p complex
   180 ATP + 180 H2O + PAS_chr3_0891_misf2 -> 180 ADP + 180 Phosphate + 180 H+ + PAS_chr3_0891_misfolding_acc  (endoplasmic reticulum)

6876. PAS chr3 0891 ERAD sec Dsk2p Rad23p Uba1p complex
   PAS_chr3_0891_misf_G6 -> PAS_chr3_0891_misfolding  (cytoplasm)

6877. PAS_chr3_0891_degradation_misfolding_c
   PAS_chr3_0891_misfolding -> PAS_chr3_0891_subunit  (cytoplasm)

6878. r_PAS_chr3_0891_subunit_degradation
   894 H2O + 894 ATP + PAS_chr3_0891_subunit -> 894 H+ + 894 Phosphate + 17 L-Glutamine + 32 L-Glutamate + 894 ADP + 11 L-Methionine + 57 L-Serine + 22 L-Alanine + 55 L-Aspartate + 32 Glycine + 46 L-Asparagine + 28 L-Arginine + 11 L-Tryptophan + 42 L-Phenylalanine + 28 L-Lysine + 29 L-Tyrosine + 45 L-Threonine + 8 L-Cysteine + 92 L-Leucine + 17 L-Histidine + 37 L-Valine + 38 L-Proline + 42 L-Isoleucine  (cytoplasm)

6879. PAS_chr3_0891_s_COPII_normal_ERGL1A_sec_Sec12p_Sar1p_Sec23p_Sec24p_Erv29p_Bet1p_Bos1p_complex Pre budding complex forming for soluble proteins
   H2O + GTP + PAS_chr3_0891 -> Phosphate + H+ + GDP + PAS_chr3_0891_COP_coated  (endoplasmic reticulum)

6880. PAS_chr3_0891_s_COPII_normal_ERGL1A_sec_Sec12p_Sar1p_Shl23p_Lst1p_Erv29p_Bet1p_Bos1p_complex Pre budding complex forming for soluble proteins
   H2O + GTP + PAS_chr3_0891 -> Phosphate + H+ + GDP + PAS_chr3_0891_COP_coated  (endoplasmic reticulum)

6881. PAS_chr3_0891 Mature
   PAS_chr3_0891 -> PAS_chr3_0891_mature  (Golgi)

6882. PAS_chr3_0891_mature_GLER3_final demand
   PAS_chr3_0891_mature -> PAS_chr3_0891_folding  (endoplasmic reticulum)

6883. sec_Mnl1p_Pdi1p_complex_formation
   PAS_chr3_0891_folding + PAS_chr4_0844_folding -> sec_Mnl1p_Pdi1p_complex  (endoplasmic reticulum)

6884. PAS_chr3_0906 folding into m
   PAS_chr3_0906_peptide -> PAS_chr3_0906_folding  (mitochondrion)

6885. PAS_chr3_0906 Misfolding
   PAS_chr3_0906_folding -> PAS_chr3_0906_misfolding  (mitochondrion)

6886. PAS_chr3_0906 Misfolding
   PAS_chr3_0906_misfolding -> PAS_chr3_0906_subunit  (mitochondrion)

6887. PAS_chr3_0907_degradation_misfolding_c
   PAS_chr3_0907_misfolding -> PAS_chr3_0907_subunit  (cytoplasm)

6888. r_PAS_chr3_0907_subunit_degradation
   84 H2O + 84 ATP + PAS_chr3_0907_subunit -> 84 H+ + 84 Phosphate + 6 L-Glutamine + 3 L-Glutamate + 84 ADP + L-Methionine + 3 L-Serine + 6 L-Alanine + 3 L-Aspartate + 7 Glycine + 3 L-Asparagine + 3 L-Arginine + 2 L-Tryptophan + 7 L-Phenylalanine + 4 L-Lysine + 3 L-Threonine + 5 L-Leucine + 3 L-Histidine + 2 L-Valine + 2 L-Proline + 3 L-Isoleucine  (cytoplasm)

6889. PAS chr3 0907 OG M1 GLOG Golgi O linked manosylation I sec KTR complex
   2 GDP-D-mannose + PAS_chr3_0907_OG_M1 -> 2 GDP + PAS_chr3_0907_OG_M1_GOG_G1  (Golgi)

6890. PAS_chr3_0907_OG_M1_GOG_G1 Mature
   PAS_chr3_0907_OG_M1_GOG_G1 -> PAS_chr3_0907_OG_M1_GOG_G1_mature  (Golgi)

6891. PAS_chr3_0911_degradation_misfolding_c
   PAS_chr3_0911_misfolding -> PAS_chr3_0911_subunit  (cytoplasm)

6892. r_PAS_chr3_0911_subunit_degradation
   68 H2O + 68 ATP + PAS_chr3_0911_subunit -> 68 H+ + 68 Phosphate + 2 L-Glutamine + 4 L-Glutamate + 68 ADP + L-Methionine + 3 L-Serine + 4 L-Alanine + 4 Glycine + 5 L-Asparagine + L-Arginine + 2 L-Tryptophan + L-Phenylalanine + 7 L-Lysine + 3 L-Tyrosine + 3 L-Threonine + 2 L-Cysteine + 6 L-Leucine + 4 L-Valine + 2 L-Proline  (cytoplasm)

6893. PAS chr3 0911 OG M1 GLOG Golgi O linked manosylation I sec KTR complex
   2 GDP-D-mannose + PAS_chr3_0911_OG_M1 -> 2 GDP + PAS_chr3_0911_OG_M1_GOG_G1  (Golgi)

6894. PAS_chr3_0911_OG_M1_GOG_G1 Mature
   PAS_chr3_0911_OG_M1_GOG_G1 -> PAS_chr3_0911_OG_M1_GOG_G1_mature  (Golgi)

6895. PAS_chr3_0916_degradation_misfolding_c
   PAS_chr3_0916_misfolding -> PAS_chr3_0916_subunit  (cytoplasm)

6896. r_PAS_chr3_0916_subunit_degradation
   400 H2O + 400 ATP + PAS_chr3_0916_subunit -> 400 H+ + 400 Phosphate + 7 L-Glutamine + 7 L-Glutamate + 400 ADP + 10 L-Methionine + 31 L-Serine + 27 L-Alanine + 9 L-Aspartate + 15 Glycine + 18 L-Asparagine + 5 L-Arginine + 5 L-Tryptophan + 25 L-Phenylalanine + 20 L-Lysine + 15 L-Tyrosine + 20 L-Threonine + 4 L-Cysteine + 32 L-Leucine + 23 L-Valine + 7 L-Proline + 29 L-Isoleucine  (cytoplasm)

6897. PAS chr3 0916 M8 GLNG Golgi N linked glycosylation I sec Och1p complex
   GDP-D-mannose + PAS_chr3_0916_M8 -> GDP + PAS_chr3_0916_M8_GNG_G1  (Golgi)

6898. PAS chr3 0916 M8 GLNG Golgi N linked glycosylation II sec MPOLI complex
   1.8 GDP-D-mannose + PAS_chr3_0916_M8_GNG_G1 -> 1.8 GDP + PAS_chr3_0916_M8_GNG_G2  (Golgi)

6899. PAS chr3 0916 M8 GLNG Golgi N linked glycosylation III sec MPoLII complex
   6 GDP-D-mannose + PAS_chr3_0916_M8_GNG_G2 -> 6 GDP + PAS_chr3_0916_M8_GNG_G3  (Golgi)

6900. PAS chr3 0916 M8 GLNG Golgi N linked glycosylation II sec Mnn2pA complex
   0.2 GDP-D-mannose + PAS_chr3_0916_M8_GNG_G3 -> 0.2 GDP + PAS_chr3_0916_M8_GNG_G4  (Golgi)

6901. PAS_chr3_0916_M8_GNG_G4 Mature
   PAS_chr3_0916_M8_GNG_G4 -> PAS_chr3_0916_M8_GNG_G4_mature  (Golgi)

6902. PAS chr3 0916 M8 GLNG Golgi N linked glycosylation II sec Mnn2pB complex
   0.2 GDP-D-mannose + PAS_chr3_0916_M8_GNG_G3 -> 0.2 GDP + PAS_chr3_0916_M8_GNG_G4  (Golgi)

6903. PAS chr3 0916 M8 GLNG Golgi N linked glycosylation II sec Mnn2pC complex
   0.2 GDP-D-mannose + PAS_chr3_0916_M8_GNG_G3 -> 0.2 GDP + PAS_chr3_0916_M8_GNG_G4  (Golgi)

6904. PAS_chr3_0922_degradation_misfolding_c
   PAS_chr3_0922_misfolding -> PAS_chr3_0922_subunit  (cytoplasm)

6905. r_PAS_chr3_0922_subunit_degradation
   770 H2O + 770 ATP + PAS_chr3_0922_subunit -> 770 H+ + 770 Phosphate + 22 L-Glutamine + 43 L-Glutamate + 770 ADP + 9 L-Methionine + 45 L-Serine + 26 L-Alanine + 44 L-Aspartate + 33 Glycine + 30 L-Asparagine + 25 L-Arginine + 12 L-Tryptophan + 36 L-Phenylalanine + 36 L-Lysine + 30 L-Tyrosine + 23 L-Threonine + 8 L-Cysteine + 61 L-Leucine + 13 L-Histidine + 41 L-Valine + 27 L-Proline + 30 L-Isoleucine  (cytoplasm)

6906. PAS chr3 0922 M8 GLNG Golgi N linked glycosylation I sec Och1p complex
   GDP-D-mannose + PAS_chr3_0922_M8 -> GDP + PAS_chr3_0922_M8_GNG_G1  (Golgi)

6907. PAS chr3 0922 M8 GLNG Golgi N linked glycosylation II sec MPOLI complex
   1.8 GDP-D-mannose + PAS_chr3_0922_M8_GNG_G1 -> 1.8 GDP + PAS_chr3_0922_M8_GNG_G2  (Golgi)

6908. PAS chr3 0922 M8 GLNG Golgi N linked glycosylation III sec MPoLII complex
   6 GDP-D-mannose + PAS_chr3_0922_M8_GNG_G2 -> 6 GDP + PAS_chr3_0922_M8_GNG_G3  (Golgi)

6909. PAS chr3 0922 M8 GLNG Golgi N linked glycosylation II sec Mnn2pA complex
   0.2 GDP-D-mannose + PAS_chr3_0922_M8_GNG_G3 -> 0.2 GDP + PAS_chr3_0922_M8_GNG_G4  (Golgi)

6910. PAS_chr3_0922_M8_GNG_G4 Mature
   PAS_chr3_0922_M8_GNG_G4 -> PAS_chr3_0922_M8_GNG_G4_mature  (Golgi)

6911. PAS chr3 0922 M8 GLNG Golgi N linked glycosylation II sec Mnn2pB complex
   0.2 GDP-D-mannose + PAS_chr3_0922_M8_GNG_G3 -> 0.2 GDP + PAS_chr3_0922_M8_GNG_G4  (Golgi)

6912. PAS chr3 0922 M8 GLNG Golgi N linked glycosylation II sec Mnn2pC complex
   0.2 GDP-D-mannose + PAS_chr3_0922_M8_GNG_G3 -> 0.2 GDP + PAS_chr3_0922_M8_GNG_G4  (Golgi)

6913. PAS_chr3_0929_degradation_misfolding_c
   PAS_chr3_0929_misfolding -> PAS_chr3_0929_subunit  (cytoplasm)

6914. r_PAS_chr3_0929_subunit_degradation
   1861 H2O + 1861 ATP + PAS_chr3_0929_subunit -> 1861 H+ + 1861 Phosphate + 58 L-Glutamine + 98 L-Glutamate + 1861 ADP + 18 L-Methionine + 115 L-Serine + 69 L-Alanine + 109 L-Aspartate + 61 Glycine + 79 L-Asparagine + 57 L-Arginine + 20 L-Tryptophan + 74 L-Phenylalanine + 91 L-Lysine + 59 L-Tyrosine + 72 L-Threonine + 9 L-Cysteine + 152 L-Leucine + 26 L-Histidine + 89 L-Valine + 59 L-Proline + 118 L-Isoleucine  (cytoplasm)

6915. PAS chr3 0929 M8 GLNG Golgi N linked glycosylation I sec Och1p complex
   2 GDP-D-mannose + PAS_chr3_0929_M8 -> 2 GDP + PAS_chr3_0929_M8_GNG_G1  (Golgi)

6916. PAS chr3 0929 M8 GLNG Golgi N linked glycosylation II sec MPOLI complex
   3.6 GDP-D-mannose + PAS_chr3_0929_M8_GNG_G1 -> 3.6 GDP + PAS_chr3_0929_M8_GNG_G2  (Golgi)

6917. PAS chr3 0929 M8 GLNG Golgi N linked glycosylation III sec MPoLII complex
   12 GDP-D-mannose + PAS_chr3_0929_M8_GNG_G2 -> 12 GDP + PAS_chr3_0929_M8_GNG_G3  (Golgi)

6918. PAS chr3 0929 M8 GLNG Golgi N linked glycosylation II sec Mnn2pA complex
   0.4 GDP-D-mannose + PAS_chr3_0929_M8_GNG_G3 -> 0.4 GDP + PAS_chr3_0929_M8_GNG_G4  (Golgi)

6919. PAS_chr3_0929_M8_GNG_G4 Mature
   PAS_chr3_0929_M8_GNG_G4 -> PAS_chr3_0929_M8_GNG_G4_mature  (Golgi)

6920. PAS chr3 0929 M8 GLNG Golgi N linked glycosylation II sec Mnn2pB complex
   0.4 GDP-D-mannose + PAS_chr3_0929_M8_GNG_G3 -> 0.4 GDP + PAS_chr3_0929_M8_GNG_G4  (Golgi)

6921. PAS chr3 0929 M8 GLNG Golgi N linked glycosylation II sec Mnn2pC complex
   0.4 GDP-D-mannose + PAS_chr3_0929_M8_GNG_G3 -> 0.4 GDP + PAS_chr3_0929_M8_GNG_G4  (Golgi)

6922. PAS_chr3_0929_M8_GNG_G4_mature_GLER3_final demand
   PAS_chr3_0929_mature -> PAS_chr3_0929_folding  (endoplasmic reticulum)

6923. PAS_chr3_0937 folding into m
   PAS_chr3_0937_peptide -> PAS_chr3_0937_folding  (mitochondrion)

6924. PAS_chr3_0937 Misfolding
   PAS_chr3_0937_folding -> PAS_chr3_0937_misfolding  (mitochondrion)

6925. PAS_chr3_0937 Misfolding
   PAS_chr3_0937_misfolding -> PAS_chr3_0937_subunit  (mitochondrion)

6926. PAS chr3 0939 ERAD misfold sec Kar2p complex
   9 ATP + 9 H2O + PAS_chr3_0939 -> 9 ADP + 9 Phosphate + 9 H+ + PAS_chr3_0939_misf  (endoplasmic reticulum)

6927. PAS_chr3_0939_ERAD2B
   PAS_chr3_0939_misf -> PAS_chr3_0939_misf_G1  (endoplasmic reticulum)

6928. PAS_chr3_0939_ER no real function3
   PAS_chr3_0939_misf_G1 -> PAS_chr3_0939_misf_G2  (endoplasmic reticulum)

6929. PAS_chr3_0939_ER no real function4
   PAS_chr3_0939_misf_G2 -> PAS_chr3_0939_misf_G3  (endoplasmic reticulum)

6930. PAS chr3 0939 GPImisfoldII
   PAS_chr3_0939_misf_G3 -> PAS_chr3_0939_misf_G4  (endoplasmic reticulum)

6931. PAS chr3 0939 sec Ubc6p Ubc7p Hrd1p Hrd3p Der1p complex
   PAS_chr3_0939_misf_G4 -> PAS_chr3_0939_misf_G5  (endoplasmic reticulum)

6932. PAS_chr3_0939_ERADM2_sec_Ubc6p_Ubc7p_Doa10p_complex
   PAS_chr3_0939_misf_G4 -> PAS_chr3_0939_misf_G5  (endoplasmic reticulum)

6933. PAS_chr3_0939_cycle_accumulation
   PAS_chr3_0939_misf -> PAS_chr3_0939_misf2  (endoplasmic reticulum)

6934. PAS chr3 0939 cycle accumulation sec acc kar2p complex
   90 ATP + 90 H2O + PAS_chr3_0939_misf2 -> 90 ADP + 90 Phosphate + 90 H+ + PAS_chr3_0939_misfolding_acc  (endoplasmic reticulum)

6935. PAS chr3 0939 ERAD sec Dsk2p Rad23p Uba1p complex
   PAS_chr3_0939_misf_G6 -> PAS_chr3_0939_misfolding  (cytoplasm)

6936. PAS_chr3_0939_degradation_misfolding_c
   PAS_chr3_0939_misfolding -> PAS_chr3_0939_subunit  (cytoplasm)

6937. r_PAS_chr3_0939_subunit_degradation
   468 H2O + 468 ATP + PAS_chr3_0939_subunit -> 468 H+ + 468 Phosphate + 12 L-Glutamine + 14 L-Glutamate + 468 ADP + 7 L-Methionine + 24 L-Serine + 24 L-Alanine + 15 L-Aspartate + 11 Glycine + 15 L-Asparagine + 11 L-Arginine + 7 L-Tryptophan + 27 L-Phenylalanine + 20 L-Lysine + 17 L-Tyrosine + 22 L-Threonine + 4 L-Cysteine + 45 L-Leucine + 19 L-Histidine + 25 L-Valine + 23 L-Proline + 19 L-Isoleucine  (cytoplasm)

6938. PAS_chr3_0939_COPII_TransM_ERGL1B_sec_Sec12p_Sar1p_Sec23p_Sec24p_Bet1p_Bos1p_complex Pre budding complex forming for soluble proteins
   H2O + GTP + PAS_chr3_0939 -> Phosphate + H+ + GDP + PAS_chr3_0939_COP_coated  (endoplasmic reticulum)

6939. PAS_chr3_0939_COPII_TransM_ERGL1B_sec_Sec12p_Sar1p_Shl23p_Lst1p_Bet1p_Bos1p_complex Pre budding complex forming for soluble proteins
   H2O + GTP + PAS_chr3_0939 -> Phosphate + H+ + GDP + PAS_chr3_0939_COP_coated  (endoplasmic reticulum)

6940. PAS_chr3_0939 Mature
   PAS_chr3_0939 -> PAS_chr3_0939_mature  (Golgi)

6941. PAS_chr3_0942 folding into n
   PAS_chr3_0942_peptide -> PAS_chr3_0942_folding  (nucleus)

6942. PAS_chr3_0942 Misfolding
   PAS_chr3_0942_folding -> PAS_chr3_0942_misfolding  (nucleus)

6943. PAS_chr3_0942 Misfolding
   PAS_chr3_0942_misfolding -> PAS_chr3_0942_subunit  (nucleus)

6944. PAS_chr3_0944_degradation_misfolding_c
   PAS_chr3_0944_misfolding -> PAS_chr3_0944_subunit  (cytoplasm)

6945. r_PAS_chr3_0944_subunit_degradation
   252 H2O + 252 ATP + PAS_chr3_0944_subunit -> 252 H+ + 252 Phosphate + 7 L-Glutamine + 8 L-Glutamate + 252 ADP + 4 L-Methionine + 17 L-Serine + 6 L-Alanine + 7 L-Aspartate + 15 Glycine + 7 L-Asparagine + 10 L-Arginine + 3 L-Tryptophan + 6 L-Phenylalanine + 12 L-Lysine + 7 L-Tyrosine + 7 L-Threonine + 4 L-Cysteine + 30 L-Leucine + 3 L-Histidine + 23 L-Valine + 8 L-Proline + 11 L-Isoleucine  (cytoplasm)

6946. PAS chr3 0944 OG M1 GLOG Golgi O linked manosylation I sec KTR complex
   2 GDP-D-mannose + PAS_chr3_0944_OG_M1 -> 2 GDP + PAS_chr3_0944_OG_M1_GOG_G1  (Golgi)

6947. PAS_chr3_0944_OG_M1_GOG_G1 Mature
   PAS_chr3_0944_OG_M1_GOG_G1 -> PAS_chr3_0944_OG_M1_GOG_G1_mature  (Golgi)

6948. PAS chr3 0957 ERAD misfold sec Kar2p complex
   13 ATP + 13 H2O + PAS_chr3_0957 -> 13 ADP + 13 Phosphate + 13 H+ + PAS_chr3_0957_misf  (endoplasmic reticulum)

6949. PAS_chr3_0957_ERAD2B
   PAS_chr3_0957_misf -> PAS_chr3_0957_misf_G1  (endoplasmic reticulum)

6950. PAS_chr3_0957_ER no real function3
   PAS_chr3_0957_misf_G1 -> PAS_chr3_0957_misf_G2  (endoplasmic reticulum)

6951. PAS_chr3_0957_ER no real function4
   PAS_chr3_0957_misf_G2 -> PAS_chr3_0957_misf_G3  (endoplasmic reticulum)

6952. PAS chr3 0957 GPImisfoldII
   PAS_chr3_0957_misf_G3 -> PAS_chr3_0957_misf_G4  (endoplasmic reticulum)

6953. PAS_chr3_0957_Survaliancecplx formation of misfoled protein_Yos9p_Hrd3p_Hrd1p_Usa1p_Der1p
   PAS_chr3_0957_misf_G4 -> PAS_chr3_0957_misf_G5  (endoplasmic reticulum)

6954. PAS_chr3_0957_cycle_accumulation
   PAS_chr3_0957_misf -> PAS_chr3_0957_misf2  (endoplasmic reticulum)

6955. PAS chr3 0957 cycle accumulation sec acc kar2p complex
   130 ATP + 130 H2O + PAS_chr3_0957_misf2 -> 130 ADP + 130 Phosphate + 130 H+ + PAS_chr3_0957_misfolding_acc  (endoplasmic reticulum)

6956. PAS chr3 0957 ERAD sec Dsk2p Rad23p Uba1p complex
   PAS_chr3_0957_misf_G6 -> PAS_chr3_0957_misfolding  (cytoplasm)

6957. PAS_chr3_0957_degradation_misfolding_c
   PAS_chr3_0957_misfolding -> PAS_chr3_0957_subunit  (cytoplasm)

6958. r_PAS_chr3_0957_subunit_degradation
   642 H2O + 642 ATP + PAS_chr3_0957_subunit -> 642 H+ + 642 Phosphate + 14 L-Glutamine + 25 L-Glutamate + 642 ADP + 14 L-Methionine + 35 L-Serine + 21 L-Alanine + 31 L-Aspartate + 31 Glycine + 20 L-Asparagine + 22 L-Arginine + 10 L-Tryptophan + 29 L-Phenylalanine + 36 L-Lysine + 20 L-Tyrosine + 32 L-Threonine + 5 L-Cysteine + 52 L-Leucine + 15 L-Histidine + 35 L-Valine + 29 L-Proline + 19 L-Isoleucine  (cytoplasm)

6959. PAS_chr3_0957_s_COPII_normal_ERGL1A_sec_Sec12p_Sar1p_Sec23p_Sec24p_Erv29p_Bet1p_Bos1p_complex Pre budding complex forming for soluble proteins
   H2O + GTP + PAS_chr3_0957 -> Phosphate + H+ + GDP + PAS_chr3_0957_COP_coated  (endoplasmic reticulum)

6960. PAS_chr3_0957_s_COPII_normal_ERGL1A_sec_Sec12p_Sar1p_Shl23p_Lst1p_Erv29p_Bet1p_Bos1p_complex Pre budding complex forming for soluble proteins
   H2O + GTP + PAS_chr3_0957 -> Phosphate + H+ + GDP + PAS_chr3_0957_COP_coated  (endoplasmic reticulum)

6961. PAS_chr3_0957 Mature
   PAS_chr3_0957 -> PAS_chr3_0957_mature  (Golgi)

6962. PAS_chr3_0957_mature_GLER3_final demand
   PAS_chr3_0957_mature -> PAS_chr3_0957_folding  (endoplasmic reticulum)

6963. PAS_chr3_0975 folding into p
   PAS_chr3_0975_peptide -> PAS_chr3_0975_folding  (peroxisome)

6964. PAS_chr3_0975 Misfolding
   PAS_chr3_0975_folding -> PAS_chr3_0975_misfolding  (peroxisome)

6965. PAS_chr3_0975 Misfolding
   PAS_chr3_0975_misfolding -> PAS_chr3_0975_subunit  (peroxisome)

6966. PAS_chr3_0999_degradation_misfolding_c
   PAS_chr3_0999_misfolding -> PAS_chr3_0999_subunit  (cytoplasm)

6967. r_PAS_chr3_0999_subunit_degradation
   724 H2O + 724 ATP + PAS_chr3_0999_subunit -> 724 H+ + 724 Phosphate + 9 L-Glutamine + 15 L-Glutamate + 724 ADP + 9 L-Methionine + 51 L-Serine + 32 L-Alanine + 17 L-Aspartate + 25 Glycine + 18 L-Asparagine + 19 L-Arginine + 15 L-Tryptophan + 50 L-Phenylalanine + 26 L-Lysine + 28 L-Tyrosine + 26 L-Threonine + 7 L-Cysteine + 86 L-Leucine + 12 L-Histidine + 44 L-Valine + 26 L-Proline + 43 L-Isoleucine  (cytoplasm)

6968. PAS chr3 0999 OG M1 M8 GLNG Golgi N linked glycosylation I sec Och1p complex
   GDP-D-mannose + PAS_chr3_0999_OG_M1_M8 -> GDP + PAS_chr3_0999_OG_M1_M8_GNG_G1  (Golgi)

6969. PAS chr3 0999 OG M1 M8 GLNG Golgi N linked glycosylation II sec MPOLI complex
   1.8 GDP-D-mannose + PAS_chr3_0999_OG_M1_M8_GNG_G1 -> 1.8 GDP + PAS_chr3_0999_OG_M1_M8_GNG_G2  (Golgi)

6970. PAS chr3 0999 OG M1 M8 GLNG Golgi N linked glycosylation III sec MPoLII complex
   6 GDP-D-mannose + PAS_chr3_0999_OG_M1_M8_GNG_G2 -> 6 GDP + PAS_chr3_0999_OG_M1_M8_GNG_G3  (Golgi)

6971. PAS chr3 0999 OG M1 M8 GLNG Golgi N linked glycosylation II sec Mnn2pA complex
   0.2 GDP-D-mannose + PAS_chr3_0999_OG_M1_M8_GNG_G3 -> 0.2 GDP + PAS_chr3_0999_OG_M1_M8_GNG_G4  (Golgi)

6972. PAS chr3 0999 OG M1 M8 GNG G4 GLOG Golgi O linked manosylation I sec KTR complex
   2 GDP-D-mannose + PAS_chr3_0999_OG_M1_M8_GNG_G4 -> 2 GDP + PAS_chr3_0999_OG_M1_M8_GNG_G4_GOG_G1  (Golgi)

6973. PAS_chr3_0999_OG_M1_M8_GNG_G4_GOG_G1 Mature
   PAS_chr3_0999_OG_M1_M8_GNG_G4_GOG_G1 -> PAS_chr3_0999_OG_M1_M8_GNG_G4_GOG_G1_mature  (Golgi)

6974. PAS chr3 0999 OG M1 M8 GLNG Golgi N linked glycosylation II sec Mnn2pB complex
   0.2 GDP-D-mannose + PAS_chr3_0999_OG_M1_M8_GNG_G3 -> 0.2 GDP + PAS_chr3_0999_OG_M1_M8_GNG_G4  (Golgi)

6975. PAS chr3 0999 OG M1 M8 GLNG Golgi N linked glycosylation II sec Mnn2pC complex
   0.2 GDP-D-mannose + PAS_chr3_0999_OG_M1_M8_GNG_G3 -> 0.2 GDP + PAS_chr3_0999_OG_M1_M8_GNG_G4  (Golgi)

6976. PAS_chr3_1011_DSB_PDI_BIP_NEFS_complex Formation of folding complex with Kar2ATP and disulfide bond formation
   11.55 ATP + 11.55 H2O + PAS_chr3_1011 -> 11.55 ADP + 11.55 Phosphate + 11.55 H+ + PAS_chr3_1011_Kar2ATPcplx  (endoplasmic reticulum)

6977. PAS chr3 1011 DSB ERAD sec Dsk2p Rad23p Uba1p complex
   PAS_chr3_1011_DSB_misf_G6 -> PAS_chr3_1011_misfolding  (cytoplasm)

6978. PAS_chr3_1011_degradation_misfolding_c
   PAS_chr3_1011_misfolding -> PAS_chr3_1011_subunit  (cytoplasm)

6979. r_PAS_chr3_1011_subunit_degradation
   600 H2O + 600 ATP + PAS_chr3_1011_subunit -> 600 H+ + 600 Phosphate + 17 L-Glutamine + 25 L-Glutamate + 600 ADP + 8 L-Methionine + 28 L-Serine + 32 L-Alanine + 27 L-Aspartate + 51 Glycine + 21 L-Asparagine + 13 L-Arginine + 4 L-Tryptophan + 18 L-Phenylalanine + 41 L-Lysine + 18 L-Tyrosine + 24 L-Threonine + 3 L-Cysteine + 35 L-Leucine + 10 L-Histidine + 45 L-Valine + 11 L-Proline + 32 L-Isoleucine  (cytoplasm)

6980. PAS_chr3_1011_DSB Mature
   PAS_chr3_1011_DSB -> PAS_chr3_1011_DSB_mature  (Golgi)

6981. PAS_chr3_1012 folding into m
   PAS_chr3_1012_peptide -> PAS_chr3_1012_folding  (mitochondrion)

6982. PAS_chr3_1012 Misfolding
   PAS_chr3_1012_folding -> PAS_chr3_1012_misfolding  (mitochondrion)

6983. PAS_chr3_1012 Misfolding
   PAS_chr3_1012_misfolding -> PAS_chr3_1012_subunit  (mitochondrion)

6984. PAS_chr3_1021 folding into m
   PAS_chr3_1021_peptide -> PAS_chr3_1021_folding  (mitochondrion)

6985. PAS_chr3_1021 Misfolding
   PAS_chr3_1021_folding -> PAS_chr3_1021_misfolding  (mitochondrion)

6986. PAS_chr3_1021 Misfolding
   PAS_chr3_1021_misfolding -> PAS_chr3_1021_subunit  (mitochondrion)

6987. PAS_chr3_1033_degradation_misfolding_c
   PAS_chr3_1033_misfolding -> PAS_chr3_1033_subunit  (cytoplasm)

6988. r_PAS_chr3_1033_subunit_degradation
   465 H2O + 465 ATP + PAS_chr3_1033_subunit -> 465 H+ + 465 Phosphate + 15 L-Glutamine + 26 L-Glutamate + 465 ADP + 3 L-Methionine + 25 L-Serine + 18 L-Alanine + 21 L-Aspartate + 28 Glycine + 17 L-Asparagine + 18 L-Arginine + 5 L-Tryptophan + 27 L-Phenylalanine + 20 L-Lysine + 16 L-Tyrosine + 20 L-Threonine + 4 L-Cysteine + 30 L-Leucine + 11 L-Histidine + 23 L-Valine + 22 L-Proline + 10 L-Isoleucine  (cytoplasm)

6989. PAS chr3 1033 OG M1 GLOG Golgi O linked manosylation I sec KTR complex
   4 GDP-D-mannose + PAS_chr3_1033_OG_M1 -> 4 GDP + PAS_chr3_1033_OG_M1_GOG_G1  (Golgi)

6990. PAS_chr3_1033_OG_M1_GOG_G1 Mature
   PAS_chr3_1033_OG_M1_GOG_G1 -> PAS_chr3_1033_OG_M1_GOG_G1_mature  (Golgi)

6991. PAS chr3 1040 ERAD misfold sec Kar2p complex
   4 ATP + 4 H2O + PAS_chr3_1040 -> 4 ADP + 4 Phosphate + 4 H+ + PAS_chr3_1040_misf  (endoplasmic reticulum)

6992. PAS_chr3_1040_ERAD2B
   PAS_chr3_1040_misf -> PAS_chr3_1040_misf_G1  (endoplasmic reticulum)

6993. PAS_chr3_1040_ER no real function3
   PAS_chr3_1040_misf_G1 -> PAS_chr3_1040_misf_G2  (endoplasmic reticulum)

6994. PAS_chr3_1040_ER no real function4
   PAS_chr3_1040_misf_G2 -> PAS_chr3_1040_misf_G3  (endoplasmic reticulum)

6995. PAS chr3 1040 GPImisfoldII
   PAS_chr3_1040_misf_G3 -> PAS_chr3_1040_misf_G4  (endoplasmic reticulum)

6996. PAS_chr3_1040_Survaliancecplx formation of misfoled protein_Yos9p_Hrd3p_Hrd1p_Usa1p_Der1p
   PAS_chr3_1040_misf_G4 -> PAS_chr3_1040_misf_G5  (endoplasmic reticulum)

6997. PAS_chr3_1040_cycle_accumulation
   PAS_chr3_1040_misf -> PAS_chr3_1040_misf2  (endoplasmic reticulum)

6998. PAS chr3 1040 cycle accumulation sec acc kar2p complex
   40 ATP + 40 H2O + PAS_chr3_1040_misf2 -> 40 ADP + 40 Phosphate + 40 H+ + PAS_chr3_1040_misfolding_acc  (endoplasmic reticulum)

6999. PAS chr3 1040 ERAD sec Dsk2p Rad23p Uba1p complex
   PAS_chr3_1040_misf_G6 -> PAS_chr3_1040_misfolding  (cytoplasm)

7000. PAS_chr3_1040_degradation_misfolding_c
   PAS_chr3_1040_misfolding -> PAS_chr3_1040_subunit  (cytoplasm)

7001. r_PAS_chr3_1040_subunit_degradation
   180 H2O + 180 ATP + PAS_chr3_1040_subunit -> 180 H+ + 180 Phosphate + 7 L-Glutamine + L-Glutamate + 180 ADP + 3 L-Methionine + 9 L-Serine + 16 L-Alanine + 3 L-Aspartate + 19 Glycine + 2 L-Asparagine + 4 L-Arginine + 6 L-Phenylalanine + 3 L-Lysine + 4 L-Tyrosine + 7 L-Threonine + 4 L-Cysteine + 20 L-Leucine + 14 L-Valine + 3 L-Proline + 15 L-Isoleucine  (cytoplasm)

7002. PAS_chr3_1040_COPII_TransM_ERGL1B_sec_Sec12p_Sar1p_Sec23p_Sec24p_Bet1p_Bos1p_complex Pre budding complex forming for soluble proteins
   H2O + GTP + PAS_chr3_1040 -> Phosphate + H+ + GDP + PAS_chr3_1040_COP_coated  (endoplasmic reticulum)

7003. PAS_chr3_1040_COPII_TransM_ERGL1B_sec_Sec12p_Sar1p_Shl23p_Lst1p_Bet1p_Bos1p_complex Pre budding complex forming for soluble proteins
   H2O + GTP + PAS_chr3_1040 -> Phosphate + H+ + GDP + PAS_chr3_1040_COP_coated  (endoplasmic reticulum)

7004. PAS_chr3_1040 Mature
   PAS_chr3_1040 -> PAS_chr3_1040_mature  (Golgi)

7005. PAS_chr3_1088 folding into n
   PAS_chr3_1088_peptide -> PAS_chr3_1088_folding  (nucleus)

7006. PAS_chr3_1088 Misfolding
   PAS_chr3_1088_folding -> PAS_chr3_1088_misfolding  (nucleus)

7007. PAS_chr3_1088 Misfolding
   PAS_chr3_1088_misfolding -> PAS_chr3_1088_subunit  (nucleus)

7008. PAS_chr3_1093_degradation_misfolding_c
   PAS_chr3_1093_misfolding -> PAS_chr3_1093_subunit  (cytoplasm)

7009. r_PAS_chr3_1093_subunit_degradation
   1045 H2O + 1045 ATP + PAS_chr3_1093_subunit -> 1045 H+ + 1045 Phosphate + 34 L-Glutamine + 57 L-Glutamate + 1045 ADP + 29 L-Methionine + 68 L-Serine + 48 L-Alanine + 40 L-Aspartate + 42 Glycine + 33 L-Asparagine + 28 L-Arginine + 15 L-Tryptophan + 56 L-Phenylalanine + 33 L-Lysine + 30 L-Tyrosine + 38 L-Threonine + 8 L-Cysteine + 89 L-Leucine + 23 L-Histidine + 46 L-Valine + 26 L-Proline + 62 L-Isoleucine  (cytoplasm)

7010. PAS chr3 1093 M8 GLNG Golgi N linked glycosylation I sec Och1p complex
   2 GDP-D-mannose + PAS_chr3_1093_M8 -> 2 GDP + PAS_chr3_1093_M8_GNG_G1  (Golgi)

7011. PAS chr3 1093 M8 GLNG Golgi N linked glycosylation II sec MPOLI complex
   3.6 GDP-D-mannose + PAS_chr3_1093_M8_GNG_G1 -> 3.6 GDP + PAS_chr3_1093_M8_GNG_G2  (Golgi)

7012. PAS chr3 1093 M8 GLNG Golgi N linked glycosylation III sec MPoLII complex
   12 GDP-D-mannose + PAS_chr3_1093_M8_GNG_G2 -> 12 GDP + PAS_chr3_1093_M8_GNG_G3  (Golgi)

7013. PAS chr3 1093 M8 GLNG Golgi N linked glycosylation II sec Mnn2pA complex
   0.4 GDP-D-mannose + PAS_chr3_1093_M8_GNG_G3 -> 0.4 GDP + PAS_chr3_1093_M8_GNG_G4  (Golgi)

7014. PAS_chr3_1093_M8_GNG_G4 Mature
   PAS_chr3_1093_M8_GNG_G4 -> PAS_chr3_1093_M8_GNG_G4_mature  (Golgi)

7015. PAS chr3 1093 M8 GLNG Golgi N linked glycosylation II sec Mnn2pB complex
   0.4 GDP-D-mannose + PAS_chr3_1093_M8_GNG_G3 -> 0.4 GDP + PAS_chr3_1093_M8_GNG_G4  (Golgi)

7016. PAS chr3 1093 M8 GLNG Golgi N linked glycosylation II sec Mnn2pC complex
   0.4 GDP-D-mannose + PAS_chr3_1093_M8_GNG_G3 -> 0.4 GDP + PAS_chr3_1093_M8_GNG_G4  (Golgi)

7017. PAS_chr3_1099_degradation_misfolding_c
   PAS_chr3_1099_misfolding -> PAS_chr3_1099_subunit  (cytoplasm)

7018. r_PAS_chr3_1099_subunit_degradation
   704 H2O + 704 ATP + PAS_chr3_1099_subunit -> 704 H+ + 704 Phosphate + 14 L-Glutamine + 21 L-Glutamate + 704 ADP + 13 L-Methionine + 61 L-Serine + 35 L-Alanine + 19 L-Aspartate + 44 Glycine + 26 L-Asparagine + 25 L-Arginine + 11 L-Tryptophan + 28 L-Phenylalanine + 12 L-Lysine + 19 L-Tyrosine + 27 L-Threonine + 5 L-Cysteine + 59 L-Leucine + 6 L-Histidine + 41 L-Valine + 25 L-Proline + 52 L-Isoleucine  (cytoplasm)

7019. PAS chr3 1099 M8 GLNG Golgi N linked glycosylation I sec Och1p complex
   GDP-D-mannose + PAS_chr3_1099_M8 -> GDP + PAS_chr3_1099_M8_GNG_G1  (Golgi)

7020. PAS chr3 1099 M8 GLNG Golgi N linked glycosylation II sec MPOLI complex
   1.8 GDP-D-mannose + PAS_chr3_1099_M8_GNG_G1 -> 1.8 GDP + PAS_chr3_1099_M8_GNG_G2  (Golgi)

7021. PAS chr3 1099 M8 GLNG Golgi N linked glycosylation III sec MPoLII complex
   6 GDP-D-mannose + PAS_chr3_1099_M8_GNG_G2 -> 6 GDP + PAS_chr3_1099_M8_GNG_G3  (Golgi)

7022. PAS chr3 1099 M8 GLNG Golgi N linked glycosylation II sec Mnn2pA complex
   0.2 GDP-D-mannose + PAS_chr3_1099_M8_GNG_G3 -> 0.2 GDP + PAS_chr3_1099_M8_GNG_G4  (Golgi)

7023. PAS_chr3_1099_M8_GNG_G4 Mature
   PAS_chr3_1099_M8_GNG_G4 -> PAS_chr3_1099_M8_GNG_G4_mature  (Golgi)

7024. PAS chr3 1099 M8 GLNG Golgi N linked glycosylation II sec Mnn2pB complex
   0.2 GDP-D-mannose + PAS_chr3_1099_M8_GNG_G3 -> 0.2 GDP + PAS_chr3_1099_M8_GNG_G4  (Golgi)

7025. PAS chr3 1099 M8 GLNG Golgi N linked glycosylation II sec Mnn2pC complex
   0.2 GDP-D-mannose + PAS_chr3_1099_M8_GNG_G3 -> 0.2 GDP + PAS_chr3_1099_M8_GNG_G4  (Golgi)

7026. PAS_chr3_1110 folding into m
   PAS_chr3_1110_peptide -> PAS_chr3_1110_folding  (mitochondrion)

7027. PAS_chr3_1110 Misfolding
   PAS_chr3_1110_folding -> PAS_chr3_1110_misfolding  (mitochondrion)

7028. PAS_chr3_1110 Misfolding
   PAS_chr3_1110_misfolding -> PAS_chr3_1110_subunit  (mitochondrion)

7029. PAS_chr3_1111 folding into m
   PAS_chr3_1111_peptide -> PAS_chr3_1111_folding  (mitochondrion)

7030. PAS_chr3_1111 Misfolding
   PAS_chr3_1111_folding -> PAS_chr3_1111_misfolding  (mitochondrion)

7031. PAS_chr3_1111 Misfolding
   PAS_chr3_1111_misfolding -> PAS_chr3_1111_subunit  (mitochondrion)

7032. PAS_chr3_1119 folding into m
   PAS_chr3_1119_peptide -> PAS_chr3_1119_folding  (mitochondrion)

7033. PAS_chr3_1119 Misfolding
   PAS_chr3_1119_folding -> PAS_chr3_1119_misfolding  (mitochondrion)

7034. PAS_chr3_1119 Misfolding
   PAS_chr3_1119_misfolding -> PAS_chr3_1119_subunit  (mitochondrion)

7035. PAS_chr3_1127_degradation_misfolding_c
   PAS_chr3_1127_misfolding -> PAS_chr3_1127_subunit  (cytoplasm)

7036. r_PAS_chr3_1127_subunit_degradation
   1313 H2O + 1313 ATP + PAS_chr3_1127_subunit -> 1313 H+ + 1313 Phosphate + 43 L-Glutamine + 66 L-Glutamate + 1313 ADP + 15 L-Methionine + 93 L-Serine + 35 L-Alanine + 66 L-Aspartate + 44 Glycine + 54 L-Asparagine + 55 L-Arginine + 12 L-Tryptophan + 59 L-Phenylalanine + 79 L-Lysine + 33 L-Tyrosine + 68 L-Threonine + 14 L-Cysteine + 110 L-Leucine + 16 L-Histidine + 52 L-Valine + 38 L-Proline + 59 L-Isoleucine  (cytoplasm)

7037. PAS chr3 1127 M8 GLNG Golgi N linked glycosylation I sec Och1p complex
   GDP-D-mannose + PAS_chr3_1127_M8 -> GDP + PAS_chr3_1127_M8_GNG_G1  (Golgi)

7038. PAS chr3 1127 M8 GLNG Golgi N linked glycosylation II sec MPOLI complex
   1.8 GDP-D-mannose + PAS_chr3_1127_M8_GNG_G1 -> 1.8 GDP + PAS_chr3_1127_M8_GNG_G2  (Golgi)

7039. PAS chr3 1127 M8 GLNG Golgi N linked glycosylation III sec MPoLII complex
   6 GDP-D-mannose + PAS_chr3_1127_M8_GNG_G2 -> 6 GDP + PAS_chr3_1127_M8_GNG_G3  (Golgi)

7040. PAS chr3 1127 M8 GLNG Golgi N linked glycosylation II sec Mnn2pA complex
   0.2 GDP-D-mannose + PAS_chr3_1127_M8_GNG_G3 -> 0.2 GDP + PAS_chr3_1127_M8_GNG_G4  (Golgi)

7041. PAS_chr3_1127_M8_GNG_G4 Mature
   PAS_chr3_1127_M8_GNG_G4 -> PAS_chr3_1127_M8_GNG_G4_mature  (Golgi)

7042. PAS chr3 1127 M8 GLNG Golgi N linked glycosylation II sec Mnn2pB complex
   0.2 GDP-D-mannose + PAS_chr3_1127_M8_GNG_G3 -> 0.2 GDP + PAS_chr3_1127_M8_GNG_G4  (Golgi)

7043. PAS chr3 1127 M8 GLNG Golgi N linked glycosylation II sec Mnn2pC complex
   0.2 GDP-D-mannose + PAS_chr3_1127_M8_GNG_G3 -> 0.2 GDP + PAS_chr3_1127_M8_GNG_G4  (Golgi)

7044. PAS_chr3_1132 folding into m
   PAS_chr3_1132_peptide -> PAS_chr3_1132_folding  (mitochondrion)

7045. PAS_chr3_1132 Misfolding
   PAS_chr3_1132_folding -> PAS_chr3_1132_misfolding  (mitochondrion)

7046. PAS_chr3_1132 Misfolding
   PAS_chr3_1132_misfolding -> PAS_chr3_1132_subunit  (mitochondrion)

7047. PAS_chr3_1133 folding into n
   PAS_chr3_1133_peptide -> PAS_chr3_1133_folding  (nucleus)

7048. PAS_chr3_1133 Misfolding
   PAS_chr3_1133_folding -> PAS_chr3_1133_misfolding  (nucleus)

7049. PAS_chr3_1133 Misfolding
   PAS_chr3_1133_misfolding -> PAS_chr3_1133_subunit  (nucleus)

7050. PAS chr3 1142 ERAD misfold sec Kar2p complex
   9 ATP + 9 H2O + PAS_chr3_1142 -> 9 ADP + 9 Phosphate + 9 H+ + PAS_chr3_1142_misf  (endoplasmic reticulum)

7051. PAS_chr3_1142_ERAD2B
   PAS_chr3_1142_misf -> PAS_chr3_1142_misf_G1  (endoplasmic reticulum)

7052. PAS_chr3_1142_ER no real function3
   PAS_chr3_1142_misf_G1 -> PAS_chr3_1142_misf_G2  (endoplasmic reticulum)

7053. PAS_chr3_1142_ER no real function4
   PAS_chr3_1142_misf_G2 -> PAS_chr3_1142_misf_G3  (endoplasmic reticulum)

7054. PAS chr3 1142 GPImisfoldII
   PAS_chr3_1142_misf_G3 -> PAS_chr3_1142_misf_G4  (endoplasmic reticulum)

7055. PAS chr3 1142 sec Ubc6p Ubc7p Hrd1p Hrd3p Der1p complex
   PAS_chr3_1142_misf_G4 -> PAS_chr3_1142_misf_G5  (endoplasmic reticulum)

7056. PAS_chr3_1142_ERADM2_sec_Ubc6p_Ubc7p_Doa10p_complex
   PAS_chr3_1142_misf_G4 -> PAS_chr3_1142_misf_G5  (endoplasmic reticulum)

7057. PAS_chr3_1142_cycle_accumulation
   PAS_chr3_1142_misf -> PAS_chr3_1142_misf2  (endoplasmic reticulum)

7058. PAS chr3 1142 cycle accumulation sec acc kar2p complex
   90 ATP + 90 H2O + PAS_chr3_1142_misf2 -> 90 ADP + 90 Phosphate + 90 H+ + PAS_chr3_1142_misfolding_acc  (endoplasmic reticulum)

7059. PAS chr3 1142 ERAD sec Dsk2p Rad23p Uba1p complex
   PAS_chr3_1142_misf_G6 -> PAS_chr3_1142_misfolding  (cytoplasm)

7060. PAS_chr3_1142_degradation_misfolding_c
   PAS_chr3_1142_misfolding -> PAS_chr3_1142_subunit  (cytoplasm)

7061. r_PAS_chr3_1142_subunit_degradation
   425 H2O + 425 ATP + PAS_chr3_1142_subunit -> 425 H+ + 425 Phosphate + 19 L-Glutamine + 14 L-Glutamate + 425 ADP + 6 L-Methionine + 31 L-Serine + 14 L-Alanine + 13 L-Aspartate + 20 Glycine + 14 L-Asparagine + 12 L-Arginine + 2 L-Tryptophan + 26 L-Phenylalanine + 12 L-Lysine + 18 L-Tyrosine + 13 L-Threonine + 7 L-Cysteine + 34 L-Leucine + 5 L-Histidine + 22 L-Valine + 15 L-Proline + 31 L-Isoleucine  (cytoplasm)

7062. PAS_chr3_1142_COPII_TransM_ERGL1B_sec_Sec12p_Sar1p_Sec23p_Sec24p_Bet1p_Bos1p_complex Pre budding complex forming for soluble proteins
   H2O + GTP + PAS_chr3_1142 -> Phosphate + H+ + GDP + PAS_chr3_1142_COP_coated  (endoplasmic reticulum)

7063. PAS_chr3_1142_COPII_TransM_ERGL1B_sec_Sec12p_Sar1p_Shl23p_Lst1p_Bet1p_Bos1p_complex Pre budding complex forming for soluble proteins
   H2O + GTP + PAS_chr3_1142 -> Phosphate + H+ + GDP + PAS_chr3_1142_COP_coated  (endoplasmic reticulum)

7064. PAS_chr3_1142 Mature
   PAS_chr3_1142 -> PAS_chr3_1142_mature  (Golgi)

7065. PAS chr3 1162 ERAD misfold sec Kar2p complex
   10 ATP + 10 H2O + PAS_chr3_1162 -> 10 ADP + 10 Phosphate + 10 H+ + PAS_chr3_1162_misf  (endoplasmic reticulum)

7066. PAS_chr3_1162_ERAD2B
   PAS_chr3_1162_misf -> PAS_chr3_1162_misf_G1  (endoplasmic reticulum)

7067. PAS_chr3_1162_ER no real function3
   PAS_chr3_1162_misf_G1 -> PAS_chr3_1162_misf_G2  (endoplasmic reticulum)

7068. PAS_chr3_1162_ER no real function4
   PAS_chr3_1162_misf_G2 -> PAS_chr3_1162_misf_G3  (endoplasmic reticulum)

7069. PAS chr3 1162 GPImisfoldII
   PAS_chr3_1162_misf_G3 -> PAS_chr3_1162_misf_G4  (endoplasmic reticulum)

7070. PAS_chr3_1162_Survaliancecplx formation of misfoled protein_Yos9p_Hrd3p_Hrd1p_Usa1p_Der1p
   PAS_chr3_1162_misf_G4 -> PAS_chr3_1162_misf_G5  (endoplasmic reticulum)

7071. PAS_chr3_1162_cycle_accumulation
   PAS_chr3_1162_misf -> PAS_chr3_1162_misf2  (endoplasmic reticulum)

7072. PAS chr3 1162 cycle accumulation sec acc kar2p complex
   100 ATP + 100 H2O + PAS_chr3_1162_misf2 -> 100 ADP + 100 Phosphate + 100 H+ + PAS_chr3_1162_misfolding_acc  (endoplasmic reticulum)

7073. PAS chr3 1162 ERAD sec Dsk2p Rad23p Uba1p complex
   PAS_chr3_1162_misf_G6 -> PAS_chr3_1162_misfolding  (cytoplasm)

7074. PAS_chr3_1162_degradation_misfolding_c
   PAS_chr3_1162_misfolding -> PAS_chr3_1162_subunit  (cytoplasm)

7075. r_PAS_chr3_1162_subunit_degradation
   496 H2O + 496 ATP + PAS_chr3_1162_subunit -> 496 H+ + 496 Phosphate + 5 L-Glutamine + 27 L-Glutamate + 496 ADP + 10 L-Methionine + 38 L-Serine + 21 L-Alanine + 30 L-Aspartate + 22 Glycine + 15 L-Asparagine + 19 L-Arginine + 12 L-Tryptophan + 31 L-Phenylalanine + 27 L-Lysine + 19 L-Tyrosine + 19 L-Threonine + 7 L-Cysteine + 23 L-Leucine + 12 L-Histidine + 17 L-Valine + 15 L-Proline + 14 L-Isoleucine  (cytoplasm)

7076. PAS_chr3_1162_COPII_TransM_ERGL1B_sec_Sec12p_Sar1p_Sec23p_Sec24p_Bet1p_Bos1p_complex Pre budding complex forming for soluble proteins
   H2O + GTP + PAS_chr3_1162 -> Phosphate + H+ + GDP + PAS_chr3_1162_COP_coated  (endoplasmic reticulum)

7077. PAS_chr3_1162_COPII_TransM_ERGL1B_sec_Sec12p_Sar1p_Shl23p_Lst1p_Bet1p_Bos1p_complex Pre budding complex forming for soluble proteins
   H2O + GTP + PAS_chr3_1162 -> Phosphate + H+ + GDP + PAS_chr3_1162_COP_coated  (endoplasmic reticulum)

7078. PAS_chr3_1162 Mature
   PAS_chr3_1162 -> PAS_chr3_1162_mature  (Golgi)

7079. PAS_chr3_1188 folding into m
   PAS_chr3_1188_peptide -> PAS_chr3_1188_folding  (mitochondrion)

7080. PAS_chr3_1188 Misfolding
   PAS_chr3_1188_folding -> PAS_chr3_1188_misfolding  (mitochondrion)

7081. PAS_chr3_1188 Misfolding
   PAS_chr3_1188_misfolding -> PAS_chr3_1188_subunit  (mitochondrion)

7082. PAS_chr3_1199 folding into m
   PAS_chr3_1199_peptide -> PAS_chr3_1199_folding  (mitochondrion)